ecModel_batch (SysBioChalmers/EnzymeConstrained_humanModels): Artificial
Organism: Homo sapiens
16 reactions.

1. human_ATPMaintenance
   ATP + H2O => ADP + Pi  (cytosol)

2. human_proteinPool
   0.0937 alanine + 0.0507 arginine + 0.04 asparagine + 0.04 aspartate + 0.0142 cysteine + 0.1118 glutamine + 0.1831 glycine + 0.0198 histidine + 0.0309 isoleucine + 0.0664 leucine + 0.0571 lysine + 0.0156 methionine + 0.029 phenylalanine + 0.0853 proline + 0.0491 serine + 0.0402 threonine + 0.0072 tryptophan + 0.019 tyrosine + 0.0471 valine => proteinPool  (cytosol)

3. HumanGrowth
   glycogen + 6 proteinPool + 80 growthMaintenance + 0.1 human_RNAPool + 0.1 human_DNAPool + 0.3 lipidPool => biomass  (cytosol)

4. humanGrowthTransport
   biomass [cytosol] => biomass [extracellular]

5. human_GrowthMaintenance
   ATP + H2O => ADP + Pi + growthMaintenance  (cytosol)

6. human_DNAPool
   0.3 dAMP + 0.2 dCMP + 0.2 dGMP + 0.3 dTMP => human_DNAPool  (cytosol)

7. human_RNAPool
   0.18 AMP + 0.3 CMP + 0.34 GMP + 0.18 UMP => human_RNAPool  (cytosol)

8. ApproxPhosphatidate
   ATP + 2 palmitate + sn-glycerol-3-phosphate => AMP + PPi + phosphatidate  (cytosol)

9. ApproxCDPdiacylglycerol
   CTP + phosphatidate => PPi + CDP-diacylglycerol  (cytosol)

10. ApproxPSerine
   serine + CDP-diacylglycerol => CMP + phosphatidylserine  (cytosol)

11. PhosphatidylPool
   0.189 phosphatidylserine + 0.223 phosphatidylcholine + 0.588 phosphatidylethanolamine => phosphatidylPool  (cytosol)

12. lipidPool
   0.333 cholesterol + 0.333 phosphatidylPool + 0.333 fattyAcidPool => lipidPool  (cytosol)

13. ApproxPCholine
   choline + CDP-diacylglycerol => CMP + phosphatidylcholine  (cytosol)

14. ApproxPEthanolAmine
   ethanolamine + CDP-diacylglycerol => CMP + phosphatidylethanolamine  (cytosol)

15. FattyAcidPool
   H2O + 0.003 margaric acid + 0.126 myristic acid + 1.056 oleate + 1.308 palmitate + 0.222 palmitolate + 0.012 pentadecylic acid + sn-glycerol-3-phosphate + 0.27 stearate => Pi + fattyAcidPool  (cytosol)

Boundary reactions, extracellular, leaves the system: biomass.